CoA synthesis in Actinobacillus pleuropneumoniae serovar 12 str 1096
Subsystem of AGORA2 Actinobacillus pleuropneumoniae serovar 12 str 1096, a genome-scale metabolic model of Actinobacillus pleuropneumoniae serovar 12 str 1096, version 2.01. It holds 11 reactions and 9 genes.

reaction | equation | compartment | EC | gene rule | PMID
2DHPL: 2 dehydropantoate formaldehyde lyase 3 methyl 2 oxobutanoate forming | 2-Dehydropantoate <-> 3-methyl-2-oxobutanoate + formaldehyde | cytosol | - | APPSER12_RS04915 | -
DPRr: 2 dehydropantoate 2 reductase | 2-Dehydropantoate + H+ + NADPH <-> NADP+ + (R)-Pantoate | cytosol | 1.1.1.169 | ilvC or APPSER12_RS09465 | -
PNTK: Pantothenate Kinase | ATP + (R)-Pantothenate -> D-4-Phosphopantothenate + ADP + H+ | cytosol | 2.7.1.33 | 754261.3.1554_7.peg | -
PPNCL3: Phosphopantothenate-Cysteine Ligase | D-4-Phosphopantothenate + ATP + L-cysteine -> N-((R)-4-Phosphopantothenoyl)-L-cysteine + AMP + H+ + Diphosphate | cytosol | 6.3.2.-, 6.3.2.5 | APPSER12_RS10020 | -
PPCDC: Phosphopantothenoylcysteine Decarboxylase | N-((R)-4-Phosphopantothenoyl)-L-cysteine + H+ -> CO2 + Pantetheine 4-phosphate | cytosol | 4.1.1.36 | 754261.3.2019.peg | -
PTPAT: Phosphopantetheine Adenylyltransferase (Ec 2.7.7.3) | ATP + H+ + Pantetheine 4-phosphate -> Dephospho-CoA + Diphosphate | cytosol | - | 754261.3.1180_15.peg | -
DPCOAK: Dephospho Coenzyme A Kinase | ATP + Dephospho-CoA -> ADP + CoA + H+ | cytosol | 2.7.1.24 | 754261.3.925_12.peg | -
r0578: ATP:Pantothenate 4-Phosphotransferase | ATP + pantetheine <-> ADP + H+ + Pantetheine 4-phosphate | cytosol | 2.7.1.33 | 754261.3.1554_7.peg | -
r0671: (R)-4-Phosphopantothenate:L-Cysteine Ligase Ec:6.3.2.5 | D-4-Phosphopantothenate + CTP + L-cysteine -> N-((R)-4-Phosphopantothenoyl)-L-cysteine + CMP + H+ + Diphosphate | cytosol | 6.3.2.5 | 754261.3.2019.peg | -
ACPS1: acyl-carrier protein synthase | apoprotein + CoA -> acyl carrier protein + H+ + adenosine 3,5-bismonophosphate(4-) | cytosol | 2.7.8.7 | - | -
ACPpds: [acyl-carrier-protein] phosphodiesterase | acyl carrier protein + H2O -> apoprotein + H+ + Pantetheine 4-phosphate | cytosol | 3.1.4.14 | APPSER12_RS06120 | -

Genes: APPSER12_RS04915, APPSER12_RS06120, 754261.3.925_12.peg, ilvC, APPSER12_RS09465, 754261.3.1554_7.peg, 754261.3.2019.peg, APPSER12_RS10020, 754261.3.1180_15.peg